Membrane bioenergetics in Staphylococcus aureus subsp aureus NCTC 8325
Subsystem of EMBL GEMs Staphylococcus aureus subsp aureus NCTC 8325, a genome-scale metabolic model of Staphylococcus aureus subsp aureus NCTC 8325. It holds 3 reactions and 2 genes.
The model file names no subsystems; reactions are grouped by the subsystem or pathway that their identifiers have in BiGG, VMH, KEGG or MetaCyc, so a group may be only a fragment of its pathway.

1. FMN reductase  NADPH dependent
   FMN + H+ + NADPH => NADP+ + Flavin mononucleotide reduced  (cytosol)
   Genes: YP_498955.1

2. Menauinol oxidase  72 protons
   4 H+ [cytosol] + 0.5 O2 [cytosol] + Menaquinol 7 [cytosol] => H2O [cytosol] + 4 H+ [extracellular space] + Menaquinone 7 [cytosol]

3. NADH dehydrogenase  Menaquinone 7  no proton
   H+ + NADH + Menaquinone 7 => NAD+ + Menaquinol 7  (cytosol)
   Genes: YP_498643.1